A KEGG organism pathway
Organism: Amycolatopsis mediterranei RB (Prokaryotes > Bacteria > Actinomycetota > Amycolatopsis)
Genes are placed on KEGG's reference pathway by orthology. The organism may not use every step.

[Reaction sequence 1]
Step 1: Ammonia => L-Glutamine. ATP + L-Glutamate + Ammonia <=> ADP + Orthophosphate + L-Glutamine (R00253, EC 6.3.1.2). Catalysed by glutamine synthetase: glnA41 (B737_1795), glnA31 (B737_2275), glnA32 (B737_2561), glnA2 (B737_1214), glnA (B737_1223), glnA42 (B737_2668).
Step 2: L-Glutamine => Carbamoyl phosphate. 2 ATP + L-Glutamine + HCO3- + H2O <=> 2 ADP + Orthophosphate + L-Glutamate + Carbamoyl phosphate (R00575, EC 6.3.5.5). Catalysed by carbamoyl-phosphate synthase large subunit: carB (B737_2725); carbamoyl-phosphate synthase small subunit: carA (B737_2722).
Step 3: Carbamoyl phosphate => L-Citrulline. Carbamoyl phosphate + L-Ornithine <=> Orthophosphate + L-Citrulline (R01398, EC 2.1.3.3). Catalysed by ornithine carbamoyltransferase: argF (B737_5956).
Step 4: L-Citrulline => N-(L-Arginino)succinate. ATP + L-Citrulline + L-Aspartate <=> AMP + Diphosphate + N-(L-Arginino)succinate (R01954, EC 6.3.4.5). Catalysed by argininosuccinate synthase: argG (B737_4363).
Step 5: N-(L-Arginino)succinate => L-Arginine. N-(L-Arginino)succinate <=> Fumarate + L-Arginine (R01086, EC 4.3.2.1). Catalysed by argininosuccinate lyase: argH (B737_5952), argH (B737_4702).
Step 6: L-Arginine => CO2 + Ammonia. L-Arginine + 2 H2O <=> L-Ornithine + CO2 + 2 Ammonia (R13308, EC 3.5.3.27). Catalysed by arginine dihydrolase: B737_3598, B737_0543.

[Reaction sequence 2]
Step 1: L-Glutamate => N-Acetyl-L-glutamate. Acetyl-CoA + L-Glutamate <=> CoA + N-Acetyl-L-glutamate (R00259, EC 2.3.1.1). Catalysed by amino-acid N-acetyltransferase: argA (B737_6194); glutamate N-acetyltransferase / amino-acid N-acetyltransferase: argJ (B737_5959); N-acetylglutamate synthase: B737_1021.
Step 2: N-Acetyl-L-glutamate => N-Acetyl-L-glutamate 5-phosphate. ATP + N-Acetyl-L-glutamate <=> ADP + N-Acetyl-L-glutamate 5-phosphate (R02649, EC 2.7.2.8). Catalysed by acetylglutamate kinase: argB (B737_5958).
Step 3: N-Acetyl-L-glutamate 5-phosphate => N-Acetyl-L-glutamate 5-semialdehyde. N-Acetyl-L-glutamate 5-semialdehyde + Orthophosphate + NADP+ <=> N-Acetyl-L-glutamate 5-phosphate + NADPH + H+ (R03443, EC 1.2.1.38). Catalysed by N-acetyl-gamma-glutamyl-phosphate reductase: argC (B737_5960).
Step 4: N-Acetyl-L-glutamate 5-semialdehyde => N-Acetylornithine. N-Acetylornithine + 2-Oxoglutarate <=> N-Acetyl-L-glutamate 5-semialdehyde + L-Glutamate (R02283, EC 2.6.1.11). Catalysed by acetylornithine/N-succinyldiaminopimelate aminotransferase: argD (B737_5957).
Step 5: N-Acetylornithine <=> L-Ornithine. N-Acetylornithine + L-Glutamate <=> L-Ornithine + N-Acetyl-L-glutamate (R02282, EC 2.3.1.35). Catalysed by glutamate N-acetyltransferase / amino-acid N-acetyltransferase: argJ.

[Further reactions]
* L-Arginine => L-Ornithine + Urea. L-Arginine + H2O <=> L-Ornithine + Urea (R00551, EC 3.5.3.1). Catalysed by arginase: rocF (B737_1750).
* L-Glutamate <=> Ammonia. L-Glutamate + NAD+ + H2O <=> 2-Oxoglutarate + Ammonia + NADH + H+ (R00243, EC 1.4.1.2, 1.4.1.3). Catalysed by glutamate dehydrogenase (NAD(P)+): B737_4908, B737_1339; glutamate dehydrogenase: B737_6725.
* L-Glutamate <=> Ammonia. L-Glutamate + NADP+ + H2O <=> 2-Oxoglutarate + Ammonia + NADPH + H+ (R00248, EC 1.4.1.3). Catalysed by glutamate dehydrogenase (NAD(P)+): B737_4908, B737_1339.
* L-Arginine <=> L-Citrulline. L-Arginine + H2O <=> L-Citrulline + Ammonia (R00552, EC 3.5.3.6). Catalysed by arginine deiminase: arcA (B737_0146).
* L-Arginine <=> L-Citrulline. 2 L-Arginine + 3 Reduced flavodoxin + 4 Oxygen <=> 2 L-Citrulline + 2 Nitric oxide + 3 Oxidized flavodoxin + 4 H2O (R11711, EC 1.14.14.47). Catalysed by nitric-oxide synthase, bacterial: nos (B737_4106).
* L-Glutamine => Ammonia. L-Glutamine + H2O <=> L-Glutamate + Ammonia (R00256, EC 3.5.1.2, 6.3.5.5). Catalysed by glutaminase: glsA (B737_4545); carbamoyl-phosphate synthase large subunit: carB; carbamoyl-phosphate synthase small subunit: carA; phosphoribosylformylglycinamidine synthase subunit PurQ / glutaminase: purL (B737_8914).
* Urea <=> Urea-1-carboxylate. ATP + Urea + HCO3- <=> ADP + Orthophosphate + Urea-1-carboxylate (R00774, EC 6.3.4.6). Catalysed by urea/guanidine carboxylase: B737_2608.
* Urea-1-carboxylate => CO2. Urea-1-carboxylate + H2O <=> 2 CO2 + 2 Ammonia (R00005, EC 3.5.1.54). Catalysed by allophanate hydrolase: amiE (B737_2607).
* Urea => Ammonia + HCO3-. Urea + 2 H2O <=> HCO3- + 2 Ammonia (R13420, EC 3.5.1.5). Catalysed by urease subunit alpha: ureC (B737_8320); urease subunit beta: ureB (B737_8321); urease subunit gamma: ureA (B737_8322).

Name of this pathway: Arginine biosynthesis - Amycolatopsis mediterranei RB
KEGG pathway amz00220
Class: Metabolism > Amino acid metabolism

[Modules complete in this genome]
* Ornithine biosynthesis, glutamate => ornithine (M00028)
* Arginine biosynthesis, ornithine => arginine (M00844)
* Ornithine-ammonia cycle (M00978)
